iML1515_trimmed_glc (PhysiCelldFBA/dfba_sbml_models): Lipopolysaccharide Biosynthesis / Recycling
Organism: Escherichia coli str. K-12 substr. MG1655
43 reactions and 42 genes.
The model file names no subsystems; reactions are grouped by the subsystem or pathway that their identifiers have in BiGG, VMH, KEGG or MetaCyc, so a group may be only a fragment of its pathway.

- Sedoheptulose 7-phosphate => D-Glycero-D-manno-heptose 7-phosphate in the cytosol. Sedoheptulose 7-phosphate isomerase (EC 5.3.1.28), encoded by gmhA.
- ATP + D-Glycero-D-manno-heptose 7-phosphate => ADP + D-Glycero-D-manno-heptose 1,7-bisphosphate + H+ in the cytosol. D-glycero-D-manno-heptose 7-phosphate kinase, encoded by hldE.
- D-Glycero-D-manno-heptose 1,7-bisphosphate + H2O => D-Glycero-D-manno-heptose 1-phosphate + Phosphate in the cytosol. D-glycero-D-manno-heptose 1,7-bisphosphate phosphatase, encoded by gmhB.
- ATP + D-Glycero-D-manno-heptose 1-phosphate + H+ => ADP-D-glycero-D-manno-heptose + Diphosphate in the cytosol. D-glycero-D-manno-hepose 1-phosphate adenyltransferase (EC 2.7.7.70), encoded by hldE.
- ADP-D-glycero-D-manno-heptose => ADP-L-glycero-D-manno-heptose in the cytosol. ADP-D-glycero-D-manno-heptose epimerase (EC 5.1.3.20), encoded by rfaD.
- ADP-L-glycero-D-manno-heptose + Glucosyl-glucosyl-galactosyl-glucosyl-inner core oligosaccharide lipid A => ADP + Core oligosaccharide lipid A + H+ in the cytosol. Heptosyltransferase IV (LPS core synthesis) (EC 2.4.1.56), encoded by waaU.
- ATP [cytosol] + Core oligosaccharide lipid A [cytosol] + H2O [cytosol] => ADP [cytosol] + Core oligosaccharide lipid A [periplasm] + H+ [cytosol] + Phosphate [cytosol]. Core oligosaccharide lipid A transport via ABC system (periplasm), encoded by msbA.
- Core oligosaccharide lipid A + (enterobacterial common antigen)x4 undecaprenyl-diphosphate => (enterobacterial common antigen)x4 core oligosaccharide lipid A + H+ + Undecaprenyl diphosphate in the periplasm. Enterobacterial common antigen (x4) O-antigen ligase (periplasm), encoded by waaL.
- ATP [cytosol] + (enterobacterial common antigen)x4 core oligosaccharide lipid A [periplasm] + H2O [cytosol] => ADP [cytosol] + (enterobacterial common antigen)x4 core oligosaccharide lipid A [extracellular space] + H+ [cytosol] + Phosphate [cytosol]. Enterobacterial common antigen (x4) core oligosaccharide lipid A transport via ABC system (periplasm to extracellular), encoded by lptG and lptF and lptC and lptB and lptA and lptD and lptE.
- ADP-L-glycero-D-manno-heptose + KDO(2)-lipid (A) => ADP + H+ + Heptosyl-kdo2-lipidA in the cytosol. Heptosyltransferase I (LPS core synthesis) (EC 2.4), encoded by waaC.
- ADP-L-glycero-D-manno-heptose + Heptosyl-kdo2-lipidA => ADP + H+ + Heptosyl-heptosyl-kdo2-lipidA in the cytosol. Heptosyltransferase II (LPS core synthesis) (EC 2), encoded by waaF.
- ATP + Heptosyl-heptosyl-kdo2-lipidA => ADP + H+ + Phospho-heptosyl-heptosyl-kdo2-lipidA in the cytosol. LPS heptose kinase I (LPS core synthesis), encoded by waaP.
- ADP-L-glycero-D-manno-heptose + Phospho-heptosyl-heptosyl-kdo2-lipidA => ADP + H+ + Heptosyl-phospho-heptosyl-heptosyl-kdo2-lipidA in the cytosol. Heptosyltransferase III (LPS core synthesis), encoded by waaQ.
- ATP + Heptosyl-phospho-heptosyl-heptosyl-kdo2-lipidA => ADP + H+ + Phospho-heptosyl-phospho-heptosyl-heptosyl-kdo2-lipidA in the cytosol. LPS heptose kinase II (LPS core synthesis), encoded by waaY.
- CMP-3-deoxy-D-manno-octulosonate + Phospho-heptosyl-phospho-heptosyl-heptosyl-kdo2-lipidA => CMP + H+ + Kdo-phospho-heptosyl-phospho-heptosyl-heptosyl-kdo2-lipidA in the cytosol. 3-deoxy-D-manno-octulosonic acid transferase III (LPS core biosynthesis), encoded by waaZ.
- DTDP-L-rhamnose + Kdo-phospho-heptosyl-phospho-heptosyl-heptosyl-kdo2-lipidA => DTDP + H+ + Inner core oligosaccharide lipid A (E coli) in the cytosol. Rhamnosyltransferase I (LPS core biosynthesis), encoded by waaS.
- Inner core oligosaccharide lipid A (E coli) + UDPglucose => Glucosyl-inner core oligosaccharide lipid A + H+ + UDP in the cytosol. Glucosyltransferase I (LPS core synthesis), encoded by waaG.
- Glucosyl-inner core oligosaccharide lipid A + UDPglucose => Galactosyl-glucosyl-inner core oligosaccharide lipid A + H+ + UDP in the cytosol. Galactosyltransferase I (LPS core synthesis), encoded by waaB.
- Galactosyl-glucosyl-inner core oligosaccharide lipid A + UDPglucose => Glucosyl-galactosyl-glucosyl-inner core oligosaccharide lipid A + H+ + UDP in the cytosol. Glucosyltransferase II (LPS core synthesis), encoded by waaO.
- Glucosyl-galactosyl-glucosyl-inner core oligosaccharide lipid A + UDPglucose => Glucosyl-glucosyl-galactosyl-glucosyl-inner core oligosaccharide lipid A + H+ + UDP in the cytosol. Glucosyltransferase III (LPS core synthesis), encoded by waaJ.
- D-Arabinose 5-phosphate + H2O + Phosphoenolpyruvate => 3-Deoxy-D-manno-octulosonate 8-phosphate + Phosphate in the cytosol. 3-deoxy -D-manno-octulosonic -acid 8-phosphate synthase (EC 2.5.1.55), encoded by kdsA.
- H2O + 3-Deoxy-D-manno-octulosonate 8-phosphate => 3-Deoxy-D-manno-2-octulosonate + Phosphate in the cytosol. 3-deoxy-manno-octulosonate-8-phosphatase (EC 3.1.3.45), encoded by kdsC.
- CTP + 3-Deoxy-D-manno-2-octulosonate => CMP-3-deoxy-D-manno-octulosonate + Diphosphate in the cytosol. 3-deoxy-manno-octulosonate cytidylyltransferase (EC 2.7.7.38), encoded by kdsB.
- CMP-3-deoxy-D-manno-octulosonate + 2,3,2'3'-Tetrakis(beta-hydroxymyristoyl)-D-glucosaminyl-1,6-beta-D-glucosamine 1,4'-bisphosphate => CMP + H+ + KDO-lipid IV(A) in the cytosol. 3-deoxy-D-manno-octulosonic acid transferase (EC 2.4.99.12), encoded by waaA.
- CMP-3-deoxy-D-manno-octulosonate + KDO-lipid IV(A) => CMP + H+ + KDO(2)-lipid IV(A) in the cytosol. 3-deoxy-D-manno-octulosonic acid transferase (EC 2.4.99.13), encoded by waaA.
- Dodecanoyl-ACP (n-C12:0ACP) + KDO(2)-lipid IV(A) => Acyl carrier protein + KDO(2)-lipid IV(A) with laurate in the cytosol. Endotoxin Synthesis (lauroyl transferase) (EC 2.3.1.241), encoded by lpxL.
- KDO(2)-lipid IV(A) with laurate + Myristoyl-ACP (n-C14:0ACP) => Acyl carrier protein + KDO(2)-lipid (A) in the cytosol. Endotoxin Synthesis (myristoyl transferase) (EC 2.3.1.243), encoded by lpxM.
- ATP [cytosol] + H2O [cytosol] + KDO(2)-lipid (A) [cytosol] => ADP [cytosol] + H+ [cytosol] + KDO(2)-lipid (A) [periplasm] + Phosphate [cytosol]. Lipid A transport via ABC system (periplasm), encoded by msbA.
- KDO(2)-lipid (A) + Phosphatidylethanolamine (dihexadec-9enoyl, n-C16:1) => 1,2-Diacyl-sn-glycerol (dihexadec-9-enoyl, n-C16:1) + Phosphoethanolamine KDO(2)-lipid (A) in the periplasm. Phosphoethanolamine transferase (c-C16:1), encoded by eptB.
- ATP [cytosol] + Phosphoethanolamine KDO(2)-lipid (A) [periplasm] + H2O [cytosol] => ADP [cytosol] + Phosphoethanolamine KDO(2)-lipid (A) [extracellular space] + H+ [cytosol] + Phosphate [cytosol]. Phosphoethanolamine lipid A transport via ABC system (periplasm to extracellular), encoded by lptG and lptF and lptC and lptB and lptA and lptD and lptE.
- KDO(2)-lipid (A) + Phosphatidylethanolamine (dioctadec-11-enoyl, n-C18:1) => 1,2-Diacyl-sn-glycerol (dioctadec-11-enoyl, n-C18:1) + Phosphoethanolamine KDO(2)-lipid (A) in the periplasm. Phosphoethanolamine transferase (c-C16:1), encoded by eptB.
- (R)-3-Hydroxytetradecanoyl-[acyl-carrier protein] + UDP-N-acetyl-D-glucosamine => Acyl carrier protein + UDP-3-O-(3-hydroxytetradecanoyl)-N-acetylglucosamine in the cytosol. UDP-N-acetylglucosamine acyltransferase (EC 2.3.1.129), encoded by acpP and lpxA.
- H2O + UDP-3-O-(3-hydroxytetradecanoyl)-N-acetylglucosamine => Acetate + UDP-3-O-(3-hydroxytetradecanoyl)-D-glucosamine in the cytosol. UDP-3-O-acetylglucosamine deacetylase (EC 3.5.1.108), encoded by lpxC.
- (R)-3-Hydroxytetradecanoyl-[acyl-carrier protein] + UDP-3-O-(3-hydroxytetradecanoyl)-D-glucosamine => Acyl carrier protein + H+ + UDP-2,3-bis(3-hydroxytetradecanoyl)glucosamine in the cytosol. UDP-3-O-(3-hydroxymyristoyl)glucosamine acyltransferase (EC 2.3.1.191), encoded by lpxD.
- H2O + UDP-2,3-bis(3-hydroxytetradecanoyl)glucosamine => 2 H+ + 2,3-Bis(3-hydroxytetradecanoyl)-beta-D-glucosaminyl 1-phosphate + UMP in the cytosol. UDP-sugar hydrolase (EC 3.6.1.54), encoded by lpxH.
- 2,3-Bis(3-hydroxytetradecanoyl)-beta-D-glucosaminyl 1-phosphate + UDP-2,3-bis(3-hydroxytetradecanoyl)glucosamine => H+ + Lipid A Disaccharide + UDP in the cytosol. Lipid A disaccaride synthase (EC 2.4.1.182), encoded by lpxB.
- ATP + Lipid A Disaccharide => ADP + H+ + 2,3,2'3'-Tetrakis(beta-hydroxymyristoyl)-D-glucosaminyl-1,6-beta-D-glucosamine 1,4'-bisphosphate in the cytosol. Tetraacyldisaccharide 4'kinase (EC 2.7.1.130), encoded by lpxK.
- Undecaprenyl-diphospho N-acetylglucosamine-N-acetylmannosaminuronate-N-acetamido-4,6-dideoxy-D-galactose [cytosol] => Undecaprenyl-diphospho N-acetylglucosamine-N-acetylmannosaminuronate-N-acetamido-4,6-dideoxy-D-galactose [periplasm]. Enterobacterial common antigen transferase (flippase, cytoplasm to periplasm), encoded by wzxE.
- 2 Undecaprenyl-diphospho N-acetylglucosamine-N-acetylmannosaminuronate-N-acetamido-4,6-dideoxy-D-galactose => (enterobacterial common antigen)x2 undecaprenyl-diphosphate + H+ + Undecaprenyl diphosphate in the periplasm. Enterobacterial common antigen polymerase (periplasm), encoded by wzzE and wzyE.
- (enterobacterial common antigen)x2 undecaprenyl-diphosphate + Undecaprenyl-diphospho N-acetylglucosamine-N-acetylmannosaminuronate-N-acetamido-4,6-dideoxy-D-galactose => (enterobacterial common antigen)x3 undecaprenyl-diphosphate + H+ + Undecaprenyl diphosphate in the periplasm. Enterobacterial common antigen polymerase (periplasm), encoded by wzzE and wzyE.
- (enterobacterial common antigen)x3 undecaprenyl-diphosphate + Undecaprenyl-diphospho N-acetylglucosamine-N-acetylmannosaminuronate-N-acetamido-4,6-dideoxy-D-galactose => (enterobacterial common antigen)x4 undecaprenyl-diphosphate + H+ + Undecaprenyl diphosphate in the periplasm. Enterobacterial common antigen polymerase (periplasm), encoded by wzzE and wzyE.
- Undecaprenyl phosphate [periplasm] => Undecaprenyl phosphate [cytosol]. Undecaprenyl phosphate transport (cytoplasm to periplasm), no gene assigned.
- ATP [cytosol] + H2O [cytosol] + KDO(2)-lipid IV(A) [periplasm] => ADP [cytosol] + H+ [cytosol] + KDO(2)-lipid IV(A) [extracellular space] + Phosphate [cytosol]. KDO(2)-lipid IV A transport via ABC system (periplasm to extracellular), encoded by lptG and lptF and lptC and lptB and lptA and lptD and lptE.

Genes: waaA, lpxH, lpxB, lpxK, kdsB, lpxL, lpxM, gmhB, gmhA, rfaD, hldE, kdsA, kdsC, lpxD, lpxC, acpP, lpxA, waaG, msbA, wzzE, wzyE, waaL, waaJ, waaU, wzxE, waaC, waaF, waaZ, waaS, waaB, waaO, waaP, waaQ, waaY, eptB, lptG, lptF, lptC, lptB, lptA, lptD, lptE